One subsystem of Bifidobacterium_longum (ChildrenGutMicrobialGEMs), a genome-scale metabolic model of Bifidobacterium longum: 14 reactions.

- 2-Phospho-D-glycerate ⇌ H2O + Phosphoenolpyruvate in the cyrosol. 2-Phospho-D-glycerate hydro-lyase (EC 4.2.1.11), no gene assigned.
- ATP + Pyruvate ⇌ ADP + Phosphoenolpyruvate in the cyrosol. ATP:pyruvate O2-phosphotransferase (EC 2.7.1.40), no gene assigned.
- Glucose-1-phosphate ⇌ D-glucose-6-phosphate in the cyrosol. alpha-D-Glucose 1-phosphate 1,6-phosphomutase (EC 5.4.2.2), no gene assigned.
- D-glucose-6-phosphate ⇌ beta-D-Glucose 6-phosphate in the cyrosol. alpha-D-Glucose 6-phosphate ketol-isomerase (EC 5.1.3.15), no gene assigned.
- beta-D-Glucose 6-phosphate ⇌ D-fructose-6-phosphate in the cyrosol. beta-D-Glucose 6-phosphate ketol-isomerase (EC 5.3.1.9), no gene assigned.
- NAD + L-Lactate ⇌ H+ + NADH + Pyruvate in the cyrosol. (S)-Lactate:NAD+ oxidoreductase (EC 1.1.1.27), no gene assigned.
- H+ + Pyruvate + TPP → CO2 + 2-Hydroxyethyl-ThPP in the cyrosol. pyruvate:thiamin diphosphate acetaldehydetransferase (EC 1.2.4.1), no gene assigned.
- NAD + Ethanol ⇌ Acetaldehyde + H+ + NADH in the cyrosol. Ethanol:NAD+ oxidoreductase (EC 1.1.1.1), no gene assigned.
- Acetaldehyde + H2O + NAD → 2 H+ + Acetate + NADH in the cyrosol. Acetaldehyde:NAD+ oxidoreductase (EC 1.2.1.3), no gene assigned.
- 2-Phospho-D-glycerate ⇌ 3-Phosphoglycerate in the cyrosol. 2-Phospho-D-glycerate 2,3-phosphomutase (EC 5.4.2.1), no gene assigned.
- H+ + ATP + 3-Phosphoglycerate ⇌ ADP + 1,3-Bisphospho-D-glycerate in the cyrosol. ATP:3-phospho-D-glycerate 1-phosphotransferase (EC 2.7.2.3), no gene assigned.
- Phosphate + NAD + Glyceraldehyde3-phosphate ⇌ NADH + 1,3-Bisphospho-D-glycerate in the cyrosol. D-Glyceraldehyde-3-phosphate:NAD+ oxidoreductase(phosphorylating) (EC 1.2.1.12), no gene assigned.
- 3 H+ + 3-Phosphoglycerate + 2 Reducedferredoxin → H2O + Glyceraldehyde3-phosphate + 2 Oxidizedferredoxin in the cyrosol. D-glyceraldehyde-3-phosphate:ferredoxin oxidoreductase (EC 1.2.7.5), encoded by unknown gene.
- Glyceraldehyde3-phosphate ⇌ Glycerone-phosphate in the cyrosol. D-Glyceraldehyde-3-phosphate ketol-isomerase (EC 5.3.1.1), no gene assigned.

Subsystem: Glycolysis / Gluconeogenesis